One subsystem of complete metabolite info (LewisLabUCSD/celegans_reconciliation), a genome-scale metabolic model of an organism or community that the file does not name: 7 reactions and 4 genes.

1. D Fructose 1 phosphate D glyceraldehyde 3 phosphate lyase, EC 4.1.2.13
   D-Fructose 1-phosphate [cytosol] ⇌ Dihydroxyacetone phosphate [mitochondrion] + Glycine [extracellular space]
   Genes: aldo-1
   Note: proteins: T05D4.1

2. Sucrose α-glucosidase, EC 3.2.1.48
   h_i [cytosol] + sterone_ring [cytosol] → L-Xylulose [nucleus] + D-Fructose [mitochondrion]

3. Ketohexokinase, EC 2.7.1.3
   D-Fructose [mitochondrion] + L-Allo-threonine [cytosol] → eumelanin [cytosol] + Adenosylcobalamin [nucleus]

4. FBA2_c, EC 4.1.2.13
   eumelanin [cytosol] ⇌ Dihydroxyacetone [nucleus] + Glyoxylate [nucleus]
   Genes: aldo-1
   Note: proteins: T05D4.1

5. Triokinase, EC 2.7.1.28
   Glyoxylate [nucleus] + L-Allo-threonine [cytosol] → g3m9gln [cytosol] + 2 Guanine [mitochondrion] + Adenosylcobalamin [nucleus]

6. sucrose glucohydrolase, EC 3.2.1.20
   h_i [cytosol] + sterone_ring [cytosol] ⇌ L-Xylulose [nucleus] + D-Fructose [mitochondrion]
   Genes: (aagr-2) or (aagr-1)
   Note: proteins: R05F9.12, D2096.3

7. Aldose 1-epimerase, EC 5.1.3.3
   L-Xylulose [nucleus] ⇌ D-glucurono-6,3-lactone [cytosol]
   Genes: C01B4.6
   Note: proteins: C01B4.6

Subsystem: sucrose degradation